Organism: Bos taurus
Category: Metabolic
Propagated by homology from PW038815

Description
A triglyceride (TG, triacylglycerol, TAG, or triacylglyceride) is an ester derived from glycerol and three fatty acids. Triglycerides are the main constituents of body fat in humans and other animals, as well as vegetable fat. They are also present in the blood to enable the bidirectional transference of adipose fat and blood glucose from the liver, and are a major component of human skin oils (Wikipedia). De novo biosynthesis of triglycerides is also known as the phosphatidic acid pathway, and it is mainly associated with the liver and adipose tissue. All membrane-localized enzymes are coloured dark green in the image. First, dihydroxyacetone phosphate (or glycerone phosphate) from glycolysis is used by the cytosolic enzyme glycerol-3-phosphate dehydrogenase [NAD(+)] to synthesize sn-glycerol 3-phosphate. Second, the mitochondrial outer membrane enzyme glycerol-3-phosphate acyltransferase esterifies an acyl-group to the sn-1 position of sn-glycerol 3-phosphate to form 1-acyl-sn-glycerol 3-phosphate (lysophosphatidic acid or LPA). The next three steps are localized to the endoplasmic reticulum membrane. The enzyme 1-acyl-sn-glycerol-3-phosphate acyltransferase converts LPA into phosphatidic acid (1,2-diacyl-sn-glycerol 3-phosphate) by esterifying an acyl-group to the sn-2 position of the glycerol backbone. Next, magnesium-dependent phosphatidate phosphatase catalyzes the conversion of phosphatidic acid into diacylglycerol. Last, the enzyme diacylglycerol O-acyltransferase synthesizes triacylglycerol from diacylglycerol and a fatty acyl-CoA.

Steps
1. NADH + Dihydroxyacetone phosphate + Hydrogen Ion => NAD + Glycerol 3-phosphate; catalyst: Glycerol-3-phosphate dehydrogenase [NAD(+)], cytoplasmic (GPD1)
2. Anteisoheneicosanoyl-CoA + Glycerol 3-phosphate => Coenzyme A + LPA(a-21:0/0:0); catalyst: Dihydroxyacetone phosphate acyltransferase (GNPAT)
3. Transport: LPA(a-21:0/0:0) [Mitochondrial Outer Membrane] => LPA(a-21:0/0:0) [Endoplasmic Reticulum Membrane]
4. Lauroyl-CoA + LPA(a-21:0/0:0) => Coenzyme A + PA(a-21:0/12:0); catalyst: 1-acyl-sn-glycerol-3-phosphate acyltransferase alpha (AGPAT1)
5. PA(a-21:0/12:0) + Water => DG(a-21:0/12:0/0:0) + Phosphate; catalyst: Lipin 1 (LPIN1)
6. DG(a-21:0/12:0/0:0) + Isododecanoyl-CoA => Coenzyme A + TG(a-21:0/12:0/i-12:0); catalyst: Diacylglycerol O-acyltransferase 1 (DGAT1)

Linked pathways
Glycolysis via Dihydroxyacetone phosphate

Proteins
Glycerol-3-phosphate dehydrogenase [NAD(+)], cytoplasmic (GPD1, Q5EA88); Dihydroxyacetone phosphate acyltransferase (GNPAT, A4IF87); Lipin 1 (LPIN1, E1BPE8); Diacylglycerol O-acyltransferase 1 (DGAT1, Q8MK44); 1-acyl-sn-glycerol-3-phosphate acyltransferase alpha (AGPAT1, Q95JH2)

Metabolites
Anteisoheneicosanoyl-CoA; Coenzyme A; DG(a-21:0/12:0/0:0); Dihydroxyacetone phosphate; Glycerol 3-phosphate; Hydrogen Ion; Isododecanoyl-CoA; LPA(a-21:0/0:0); Lauroyl-CoA; NAD; NADH; PA(a-21:0/12:0); Phosphate; TG(a-21:0/12:0/i-12:0); Water

References
PMID 8944226

Pathway: De Novo Triacylglycerol Biosynthesis TG(a-21:0/12:0/i-12:0) (SMP0110378, PW111421)